Model Exported from COBRA Toolbox (emilpaulitz/PCM): MetaCyc:phylloquinol biosynthesis
Organism: an organism or community that the file does not name
3 reactions and 1 gene.

1. phytyl-diphosphate:2-carboxy-1,4-naphthoquinone phytyltransferase (R12255), EC 2.5.1.130
   [PR010401] Phytyl_diphosphate + 2-Carboxy-1,4-naphthoquinone -> CO2, carbon dioxide + Diphosphate, Pyrophosphate + 2-Phytyl-1,4-naphthoquinone  (chloroplast)
   Note: Evidence and GPR from Uniprot or BRENDA

2. NADPH:demethylphylloquinone oxidoreductase (R11061), EC 1.6.5.12
   NADPH + H+, proton + 2-Phytyl-1,4-naphthoquinone <-> NADP+ + Demethylphylloquinol  (chloroplast)

3. S-adenosyl-L-methionine:2-phytyl-1,4-naphthoquinol C-methyltransferase (R04994), EC 2.1.1.329
   S-Adenosylmethionine + Demethylphylloquinol <-> Adenosylhomocysteine + H+, proton + Phylloquinol  (chloroplast)
   Genes: EPI10_000937